One subsystem of AGORA2 Streptococcus pneumoniae GA47439, a genome-scale metabolic model of Streptococcus pneumoniae GA47439, version 2.01: 18 reactions and 2 genes.

1. Hydrolysis of L-alanyl-L-aspartate, EC 3.4.11.23
   L-alanyl-L-aspartate + Water <=> L-alanine + L-aspartate  (cytosol)
   Genes: SPAR119_RS07930 or SPAR119_RS03955

2. Hydrolysis of L-alanyl-L-glutamine, EC 3.4.11.23
   L-alanyl-L-glutamine + Water <=> L-alanine + L-glutamine  (cytosol)
   Genes: SPAR119_RS07930 or SPAR119_RS03955

3. Hydrolysis of L-alanyl-L-glutamate, EC 3.4.11.23
   L-alanyl-L-glutamate + Water <=> L-alanine + L-glutamate  (cytosol)
   Genes: SPAR119_RS07930 or SPAR119_RS03955

4. Hydrolysis of L-alanylglycine, EC 3.4.11.23
   L-alanylglycine + Water <=> L-alanine + Glycine  (cytosol)
   Genes: SPAR119_RS07930 or SPAR119_RS03955

5. Hydrolysis of L-alanyl-L-histidine, EC 3.4.11.23
   L-alanyl-L-histidine + Water <=> L-alanine + L-histidine  (cytosol)
   Genes: SPAR119_RS07930 or SPAR119_RS03955

6. Hydrolysis of L-alanyl-L-leucine, EC 3.4.11.23
   L-alanyl-L-leucine + Water <=> L-alanine + L-leucine  (cytosol)
   Genes: SPAR119_RS07930 or SPAR119_RS03955

7. Hydrolysis of L-alanyl-L-threonine, EC 3.4.11.23
   L-alanyl-L-threonine + Water <=> L-alanine + L-threonine  (cytosol)
   Genes: SPAR119_RS07930 or SPAR119_RS03955

8. Hydrolysis of L-methionyl-L-alanine, EC 3.4.11.23
   Water + L-methionyl-L-alanine <=> L-alanine + L-methionine  (cytosol)
   Genes: SPAR119_RS07930 or SPAR119_RS03955

9. Hydrolysis of Glycyl-L-methionine, EC 3.4.11.23
   Glycyl-L-methionine + Water <=> Glycine + L-methionine  (cytosol)
   Genes: SPAR119_RS07930 or SPAR119_RS03955

10. Hydrolysis of Glycyl-L-asparagine, EC 3.4.11.23
   Glycyl-L-asparagine + Water <=> L-asparagine + Glycine  (cytosol)
   Genes: SPAR119_RS07930 or SPAR119_RS03955

11. Hydrolysis of Glycyl-L-aspartate, EC 3.4.11.23
   Glycyl-L-aspartate + Water <=> L-aspartate + Glycine  (cytosol)
   Genes: SPAR119_RS07930 or SPAR119_RS03955

12. Hydrolysis of Glycyl-L-glutamine, EC 3.4.11.23
   Glycyl-L-glutamine + Water <=> L-glutamine + Glycine  (cytosol)
   Genes: SPAR119_RS07930 or SPAR119_RS03955

13. Hydrolysis of Glycyl-L-glutamate, EC 3.4.11.23
   Glycyl-L-glutamate + Water <=> L-glutamate + Glycine  (cytosol)
   Genes: SPAR119_RS07930 or SPAR119_RS03955

14. Hydrolysis of Glycylleucine, EC 3.4.11.2
   Glycylleucine + Water <=> Glycine + L-leucine  (cytosol)
   Genes: SPAR119_RS07930 or SPAR119_RS03955

15. Hydrolysis of Glycylphenylalanine, EC 3.4.11.2
   Glycylphenylalanine + Water <=> Glycine + L-phenylalanine  (cytosol)
   Genes: SPAR119_RS07930 or SPAR119_RS03955

16. Hydrolysis of Prolylglycine, EC 3.4.13.18
   Glycylproline + Water <=> Glycine + L-proline  (cytosol)
   Genes: SPAR119_RS07930 or SPAR119_RS03955

17. Hydrolysis of Glycyl-L-tyrosine, EC 3.4.11.23
   Glycyl-L-tyrosine + Water <=> Glycine + L-tyrosine  (cytosol)
   Genes: SPAR119_RS07930 or SPAR119_RS03955

18. Gly-Cys aminopeptidase
   Gly-Cys + Water => L-cysteine + Glycine  (cytosol)
   Genes: SPAR119_RS07930 or SPAR119_RS03955

Subsystem: Peptide metabolism